One subsystem of Path2Models BMID000000141622, a genome-scale metabolic model of Micromonospora aurantiaca (strain ATCC 27029 / DSM 43813 / JCM 10878 / NBRC 16125 / INA 9442): 18 reactions and 22 genes.
The model assigns no subsystems; reactions are grouped by the KEGG pathway of their KEGG reaction, so a group may be only a fragment of its pathway. Arrows are two-way because the pipeline did not curate directions.

- 2 H(+) + succinate(2-) + NADPH <-> 4-oxobutanoate + H2O + NADP(+) in the intracellular. Succinate-semialdehyde:NADP+ oxidoreductase (EC 1.2.1.16, 1.2.1.79), encoded by Micau_2180 or Micau_2216 or MetaCyc_GHOD_997_MONOMER. KEGG R00714.
- 2 H(+) + NADH(2-) + succinate(2-) <-> 4-oxobutanoate + H2O + NAD(+) in the intracellular. Succinate-semialdehyde:NAD+ oxidoreductase (EC 1.2.1.16, 1.2.1.24), encoded by Micau_2180 or Micau_2216 or MetaCyc_GHOD_997_MONOMER. KEGG R00713.
- 3,4-dihydroxyphenylethyleneglycol + NAD(+) <-> H(+) + NADH(2-) + 3,4-dihydroxymandelaldehyde in the intracellular. 3,4-dihydroxyphenylethyleneglycol:NAD+ oxidoreductase (EC 1.1.1.1), encoded by Micau_2032 or Micau_2280 or Micau_2389 or Micau_3246. KEGG R04880.
- H(+) + H2O + dioxygen + noradrenaline <-> H(+) + NH4(+) + 3,4-dihydroxymandelaldehyde + hydrogen peroxide in the intracellular. 4-[(1R)-2-Amino-1-hydroxyethyl]-1,2-benzenediol:oxygen oxidoreductase(deaminating)(flavin-containing) (EC 1.4.3.4), encoded by Micau_3577. KEGG R02532.
- H2O + R-adrenaline + dioxygen <-> 3,4-dihydroxymandelaldehyde + hydrogen peroxide + methylammonium in the intracellular. 4-[(1R)-1-Hydroxy-2-(methylamino)ethyl]-1,2-benzenediol:oxygen oxidoreductase(deaminating)(flavin-containing) (EC 1.4.3.4), encoded by Micau_3577. KEGG R02919.
- H(+) + H2O + dioxygen + Metanephrine <-> H(+) + 3-methoxy-4-hydroxyphenylglycolaldehyde + hydrogen peroxide + methylammonium in the intracellular. L-Metanephrine:oxygen oxidoreductase (deaminating) (flavin-containing) (EC 1.4.3.4), encoded by Micau_3577. KEGG R04894.
- H2O + dioxygen + L-Normetanephrine <-> NH4(+) + 3-methoxy-4-hydroxyphenylglycolaldehyde + hydrogen peroxide in the intracellular. L-Normetanephrine:oxygen oxidoreductase (deaminating) (copper-containing) (EC 1.4.3.4), encoded by Micau_3577. KEGG R04893.
- H2O + dopamine + dioxygen <-> 3,4-dihydroxyphenylacetaldehyde + NH4(+) + hydrogen peroxide in the intracellular. 4-(2-Aminoethyl)-1,2-benzenediol:oxygen oxidoreductase(deaminating)(flavin-containing) (EC 1.4.3.21, 1.4.3.4, 1.4.3.6, 1.4.9.2), encoded by Micau_3577 or Micau_2495. KEGG R04300.
- H2O + 3-methoxytyramine + dioxygen <-> NH4(+) + hydrogen peroxide + (4-hydroxy-3-methoxyphenyl)acetaldehyde in the intracellular. 3-Methoxytyramine:oxygen oxidoreductase (deaminating) (copper-containing) (EC 1.4.3.4), encoded by Micau_3577. KEGG R04890.
- H2O + dioxygen + tyramine <-> NH4(+) + hydrogen peroxide + (4-hydroxyphenyl)acetaldehyde in the intracellular. Tyramine:oxygen oxidoreductase(deaminating)(flavin-containing) (EC 1.4.3.21, 1.4.3.22, 1.4.3.4, 1.4.3.6, 1.4.9.2), encoded by Micau_3577 or Micau_2495. KEGG R02382.
- H(+) + H2O + dioxygen + L-tyrosine zwitterion <-> H(+) + NH4(+) + 3-(4-hydroxyphenyl)pyruvate + hydrogen peroxide in the intracellular. L-Tyrosine:oxygen oxidoreductase (deaminating) (EC 1.4.3.2), encoded by Micau_4454 or Micau_4960 or Micau_5822. KEGG R00729.
- CO(2) + homogentisate <-> 3-(4-hydroxyphenyl)pyruvate + dioxygen in the intracellular. 4-Hydroxyphenylpyruvate:oxygen oxidoreductase (hydroxylating,decarboxylating) (EC 1.13.11.27), encoded by Micau_5819 or MetaCyc_GHOD_3516_MONOMER or MetaCyc_GHOD_5872_MONOMER. KEGG R02521.
- 2-oxoglutarate + L-tyrosine zwitterion <-> 3-(4-hydroxyphenyl)pyruvate + L-glutamate in the intracellular. L-tyrosine:2-oxoglutarate aminotransferase (EC 2.6.1.1, 2.6.1.5, 2.6.1.57, 2.6.1.9), encoded by Micau_4454 or Micau_4960 or Micau_5822. KEGG R00734.
- pyruvate + L-tyrosine zwitterion <-> 3-(4-hydroxyphenyl)pyruvate + L-alanine zwitterion in the intracellular. L-tyrosine:pyruvate aminotransferase (EC 2.6.1.58), encoded by Micau_4454 or Micau_4960 or Micau_5822. KEGG R09254.
- H(+) + 4-maleylacetoacetate <-> homogentisate + dioxygen in the intracellular. Homogentisate:oxygen 1,2-oxidoreductase (decyclizing) (EC 1.13.11.5), encoded by Micau_5828 or MetaCyc_GHOD_5881_MONOMER. KEGG R02519.
- 3-maleylpyruvate <-> 3-fumarylpyruvate in the intracellular. 3-Maleylpyruvate cis-trans-isomerase (EC 5.2.1.2, 5.2.1.4), encoded by Micau_4347. KEGG R03868.
- H(+) + S-adenosyl-L-homocysteine + Hordenine <-> S-adenosyl-L-methionine + N-methyltyraminium in the intracellular. R03943 (EC 2.1.1.-), encoded by Micau_1605 or Micau_4226. KEGG R03943.
- H2O + 4-fumarylacetoacetate(2-) <-> H(+) + acetoacetate + fumarate(2-) in the intracellular. 4-fumarylacetoacetate fumarylhydrolase (EC 3.7.1.2), encoded by Micau_5826 or MetaCyc_GHOD_5879_MONOMER. KEGG R01364.

Subsystem: Tyrosine metabolism